A KEGG organism pathway
Organism: Francisella hispaniensis FSC454 (Prokaryotes > Bacteria > other Gammaproteobacteria > Francisella)
Derived from the reference map by orthology, which does not show that the pathway is active here.

[Reaction sequence 1]
1) Phosphoenolpyruvate + D-Erythrose 4-phosphate => 2-Dehydro-3-deoxy-D-arabino-heptonate 7-phosphate. Phosphoenolpyruvate + D-Erythrose 4-phosphate + H2O <=> 2-Dehydro-3-deoxy-D-arabino-heptonate 7-phosphate + Orthophosphate (R01826, EC 2.5.1.54). Catalysed by 3-deoxy-7-phosphoheptulonate synthase: FSC454_05345.
2) 2-Dehydro-3-deoxy-D-arabino-heptonate 7-phosphate => 3-Dehydroquinate. 2-Dehydro-3-deoxy-D-arabino-heptonate 7-phosphate <=> 3-Dehydroquinate + Orthophosphate (R03083, EC 4.2.3.4). Catalysed by 3-dehydroquinate synthase: FSC454_04500.
3) 3-Dehydroquinate <=> 3-Dehydroshikimate. 3-Dehydroquinate <=> 3-Dehydroshikimate + H2O (R03084, EC 4.2.1.10). Catalysed by 3-dehydroquinate dehydratase II: FSC454_02500.
4) 3-Dehydroshikimate <=> Shikimate. Shikimate + NADP+ <=> 3-Dehydroshikimate + NADPH + H+ (R02413, EC 1.1.1.25). Catalysed by shikimate dehydrogenase: FSC454_00265.
5) Shikimate => Shikimate 3-phosphate. ATP + Shikimate <=> ADP + Shikimate 3-phosphate (R02412, EC 2.7.1.71). Catalysed by shikimate kinase: FSC454_04495.
6) Shikimate 3-phosphate <=> 5-O-(1-Carboxyvinyl)-3-phosphoshikimate. Phosphoenolpyruvate + Shikimate 3-phosphate <=> Orthophosphate + 5-O-(1-Carboxyvinyl)-3-phosphoshikimate (R03460, EC 2.5.1.19). Catalysed by 3-phosphoshikimate 1-carboxyvinyltransferase: FSC454_06210.
7) 5-O-(1-Carboxyvinyl)-3-phosphoshikimate => Chorismate. 5-O-(1-Carboxyvinyl)-3-phosphoshikimate <=> Chorismate + Orthophosphate (R01714, EC 4.2.3.5). Catalysed by chorismate synthase: FSC454_01855.

[Reaction sequence 2]
1) Chorismate <=> Prephenate (R01715, EC 5.4.99.5). Catalysed by chorismate mutase: FSC454_00135; chorismate mutase: FSC454_01620.
2) Prephenate => Phenylpyruvate. Prephenate <=> Phenylpyruvate + H2O + CO2 (R01373, EC 4.2.1.51, 4.2.1.91). Catalysed by cyclohexadienyl dehydratase: FSC454_00870.
3) Phenylpyruvate <=> L-Phenylalanine. L-Phenylalanine + 2-Oxoglutarate <=> Phenylpyruvate + L-Glutamate (R00694, EC 2.6.1.1). Catalysed by aspartate aminotransferase: FSC454_04445, FSC454_08955.

[Reaction sequence 3]
1) Chorismate <=> Prephenate. Reaction R01715 (FSC454_00135, FSC454_01620), as in step 1 of reaction sequence 2.
2) Prephenate <=> 3-(4-Hydroxyphenyl)pyruvate. Prephenate + NAD+ <=> 3-(4-Hydroxyphenyl)pyruvate + CO2 + NADH + H+ (R01728, EC 1.3.1.12). Catalysed by prephenate dehydrogenase: FSC454_00155.
3) 3-(4-Hydroxyphenyl)pyruvate <=> L-Tyrosine. L-Tyrosine + 2-Oxoglutarate <=> 3-(4-Hydroxyphenyl)pyruvate + L-Glutamate (R00734, EC 2.6.1.1). Catalysed by aspartate aminotransferase: FSC454_04445, FSC454_08955.

[Further reactions]
- Chorismate => Anthranilate. Chorismate + Ammonia <=> Anthranilate + Pyruvate + H2O (R00985, EC 4.1.3.27). Catalysed by anthranilate synthase component I: FSC454_09290; anthranilate synthase component II: FSC454_09285, FSC454_05250.
- Chorismate => Anthranilate. Chorismate + L-Glutamine <=> Anthranilate + Pyruvate + L-Glutamate (R00986, EC 4.1.3.27). Catalysed by anthranilate synthase component I: FSC454_09290; anthranilate synthase component II: FSC454_09285, FSC454_05250.
- Indoleglycerol phosphate <=> L-Tryptophan. L-Serine + Indoleglycerol phosphate <=> L-Tryptophan + D-Glyceraldehyde 3-phosphate + H2O (R02722, EC 4.2.1.20). Catalysed by tryptophan synthase alpha chain: FSC454_09035; tryptophan synthase beta chain: FSC454_09030.
- L-Arogenate => L-Phenylalanine. L-Arogenate <=> L-Phenylalanine + H2O + CO2 (R00691, EC 4.2.1.51, 4.2.1.91). Catalysed by cyclohexadienyl dehydratase: FSC454_00870.
- Indoleglycerol phosphate <=> Indole. Indoleglycerol phosphate <=> Indole + D-Glyceraldehyde 3-phosphate (R02340, EC 4.2.1.20). Catalysed by tryptophan synthase alpha chain: FSC454_09035; tryptophan synthase beta chain: FSC454_09030.
- Indole => L-Tryptophan. L-Serine + Indole <=> L-Tryptophan + H2O (R00674, EC 4.2.1.20). Catalysed by tryptophan synthase alpha chain: FSC454_09035; tryptophan synthase beta chain: FSC454_09030.

[Compounds on the reference map, across all species]
Phosphoenolpyruvate; L-Tryptophan; L-Phenylalanine; L-Tyrosine; Anthranilate; 5-Phospho-alpha-D-ribose 1-diphosphate; Phenylpyruvate; 3,4-Dihydroxybenzoate; Chorismate; Prephenate; D-Erythrose 4-phosphate; Quinate; D-Fructose 1,6-bisphosphate; L-Aspartate 4-semialdehyde; Indole; Shikimate; 3-Hydroxybenzoate; L-Arogenate; 3-Dehydroquinate; D-Fructose 1-phosphate; 3-(4-Hydroxyphenyl)pyruvate; 5-O-(1-Carboxyvinyl)-3-phosphoshikimate; 1-(2-Carboxyphenylamino)-1-deoxy-D-ribulose 5-phosphate; 3-Dehydroshikimate; Shikimate 3-phosphate; Indoleglycerol phosphate; N-(5-Phospho-D-ribosyl)anthranilate; 2-Dehydro-3-deoxy-D-arabino-heptonate 7-phosphate; 6-Deoxy-5-ketofructose 1-phosphate; 2-Amino-3,7-dideoxy-D-threo-hept-6-ulosonic acid; L-Homophenylalanine; 2-Oxo-4-phenylbutyric acid; 2-Benzylmalic acid; 3-Benzylmalic acid; (4R,5R)-4,5-Dihydroxycyclohexa-1(6),2-diene-1-carboxylate

Name of this pathway: Phenylalanine, tyrosine and tryptophan biosynthesis - Francisella hispaniensis FSC454
KEGG pathway fhi00400
Class: Metabolism > Amino acid metabolism

[Modules complete in this genome]
- Shikimate pathway, phosphoenolpyruvate + erythrose-4P => chorismate (M00022)

[Related pathways]
- Glycolysis / Gluconeogenesis; Pentose phosphate pathway; Ubiquinone and other terpenoid-quinone biosynthesis; Tyrosine metabolism; Phenylalanine metabolism; Benzoate degradation; Tryptophan metabolism; Folate biosynthesis
